L-valine degradation I in an organism or community that the file does not name
Subsystem of Generated from BioCyc Pathway/Genome Database (streppneumo/isp), a genome-scale metabolic model of an organism or community that the file does not name. It holds 3 reactions.
The model file names no subsystems; reactions are grouped by the subsystem or pathway that their identifiers have in BiGG, VMH, KEGG or MetaCyc, so a group may be only a fragment of its pathway.

reaction | equation | compartment | EC | gene rule | PMID
RXN-11213 | (S)-methylmalonate-semialdehyde: C4H5O3 + coenzyme A: C21H32N7O16P3S + NAD+: C21H26N7O14P2 + H2O: H2O => propanoyl-CoA: C24H36N7O17P3S + bicarbonate: CHO3 + NADH: C21H27N7O14P2 + H+: H | CCO-CYTOSOL | - | - | -
2-Methylpropanoyl-CoA:(acceptor) 2,3-oxidoreductase | H+: H + isobutanoyl-CoA: C25H38N7O17P3S + FAD: C27H30N9O15P2 => methylacrylyl-CoA: C25H36N7O17P3S + FADH2: C27H33N9O15P2 | CCO-CYTOSOL | - | - | -
Enoyl hydrase | methylacrylyl-CoA: C25H36N7O17P3S + H2O: H2O => (S)-3-hydroxy-isobutanoyl-CoA: C25H38N7O18P3S | CCO-CYTOSOL | - | - | -